# Cardiolipin Biosynthesis CL(i-13:0/i-20:0/i-19:0/i-24:0) (SMP0059764, PW060708)

Organism: Homo sapiens
Category: Disease

## Description
Cardiolipin (CL) is an important component of the inner mitochondrial membrane where it constitutes about 20% of the total lipid composition. It is essential for the optimal function of numerous enzymes that are involved in mitochondrial energy metabolism. (Wikipedia) Cardiolipin biosynthesis occurs mainly in the mitochondria, but there also exists an alternative synthesis route for CDP-diacylglycerol that takes place in the endoplasmic reticulum. This second route may supplement this pathway. All membrane-localized enzymes are coloured dark green in the image. First, dihydroxyacetone phosphate (or glycerone phosphate) from glycolysis is used by the cytosolic enzyme glycerol-3-phosphate dehydrogenase [NAD(+)] to synthesize sn-glycerol 3-phosphate. Second, the mitochondrial outer membrane enzyme glycerol-3-phosphate acyltransferase esterifies an acyl-group to the sn-1 position of sn-glycerol 3-phosphate to form 1-acyl-sn-glycerol 3-phosphate (lysophosphatidic acid or LPA). Third, the enzyme 1-acyl-sn-glycerol-3-phosphate acyltransferase converts LPA into phosphatidic acid (PA or 1,2-diacyl-sn-glycerol 3-phosphate) by esterifying an acyl-group to the sn-2 position of the glycerol backbone. PA is then transferred to the inner mitochondrial membrane to continue cardiolipin synthesis. Fourth, magnesium-dependent phosphatidate cytidylyltransferase catalyzes the conversion of PA into CDP-diacylglycerol. Fifth, CDP-diacylglycerol--glycerol-3-phosphate 3-phosphatidyltransferase synthesizes phosphatidylglycerophosphate (PGP). Sixth, phosphatidylglycerophosphatase and protein-tyrosine phosphatase dephosphorylates PGP to form phosphatidylglycerol (PG). Last, cardiolipin synthase catalyzes the synthesis of cardiolipin by transferring a phosphatidyl group from a second CDP-diacylglycerol to PG. It requires a divalent metal cation cofactor. Newly synthesized cardiolipins undergo remodeling, a process carried out by the enzyme tafazzin. A mutated tafazzin gene disrupts this post-synthetic remodeling and causes Barth syndrome (BTHS), an X-linked human disease (PMID: 16973164). BTHS patients seem to lack acyl specificity and consequently, many potential cardiolipin species can exist (PMID: 16226238).

## Reactions
1. NADH + Dihydroxyacetone phosphate + Hydrogen Ion => NAD + Glycerol 3-phosphate; catalysed by Glycerol-3-phosphate dehydrogenase [NAD(+)], cytoplasmic (GPD1)
2. Isotridecanoyl-CoA + Glycerol 3-phosphate => Coenzyme A + LPA(i-13:0/0:0); catalysed by Glycerol-3-phosphate acyltransferase 1, mitochondrial (GPAM)
3. LPA(i-13:0/0:0) + Isoeicosanoyl-CoA => Coenzyme A + PA(i-13:0/i-20:0); catalysed by 1-acyl-sn-glycerol-3-phosphate acyltransferase epsilon (AGPAT5)
4. Cytidine triphosphate + PA(i-13:0/i-20:0) => CDP-DG(i-13:0/i-20:0) + Pyrophosphate; catalysed by Phosphatidate cytidylyltransferase 2 (CDS2); EC 2.7.7.41
5. CDP-DG(i-13:0/i-20:0) + Glycerol 3-phosphate => Cytidine monophosphate + PGP(i-13:0/i-20:0); catalysed by CDP-diacylglycerol--glycerol-3-phosphate 3-phosphatidyltransferase, mitochondrial (PGS1); EC 2.7.8.5
6. Water + PGP(i-13:0/i-20:0) => PG(i-13:0/i-20:0) + Phosphate; catalysed by Phosphatidylglycerophosphatase and protein-tyrosine phosphatase 1 (PTPMT1)
7. CDP-DG(i-19:0/i-24:0) + PG(i-13:0/i-20:0) => Cytidine monophosphate + CL(i-13:0/i-20:0/i-19:0/i-24:0); catalysed by Cardiolipin synthase (CRLS1)

## Linked pathways
Glycolysis via Dihydroxyacetone phosphate

## Proteins
Phosphatidate cytidylyltransferase 2 (CDS2, O95674); Cardiolipin synthase (CRLS1, Q9UJA2); CDP-diacylglycerol--glycerol-3-phosphate 3-phosphatidyltransferase, mitochondrial (PGS1, Q32NB8); Glycerol-3-phosphate acyltransferase 1, mitochondrial (GPAM, Q9HCL2); Glycerol-3-phosphate dehydrogenase [NAD(+)], cytoplasmic (GPD1, P21695); Phosphatidylglycerophosphatase and protein-tyrosine phosphatase 1 (PTPMT1, Q8WUK0); 1-acyl-sn-glycerol-3-phosphate acyltransferase epsilon (AGPAT5, Q9NUQ2)

## Metabolites
CDP-DG(i-13:0/i-20:0); CDP-DG(i-19:0/i-24:0); CL(i-13:0/i-20:0/i-19:0/i-24:0); Coenzyme A; Cytidine monophosphate; Cytidine triphosphate; Dihydroxyacetone phosphate; Glycerol 3-phosphate; Hydrogen Ion; Isoeicosanoyl-CoA; Isotridecanoyl-CoA; LPA(i-13:0/0:0); NAD; NADH; PA(i-13:0/i-20:0); PG(i-13:0/i-20:0); PGP(i-13:0/i-20:0); Phosphate; Pyrophosphate; Water

## References
PMID 16678169, PMID 21173190, PMID 22409430, PMID 18238778, PMID 16460752, PMID 24549054, PMID 7772607, PMID 14702039, PMID 17974005